# Metabolic pathways - Allosaccharopolyspora coralli (part 6 of 9)
KEGG pathway sace01100
Organism: Allosaccharopolyspora coralli (Prokaryotes > Bacteria > Actinomycetota > Allosaccharopolyspora)
Derived from the reference map by orthology, which does not show that the pathway is active here.

Further reactions
  OPC8-CoA <=> trans-2-Enoyl-OPC8-CoA. OPC8-CoA + FAD <=> trans-2-Enoyl-OPC8-CoA + FADH2 (R07888, EC 1.3.3.6). Catalysed by acyl-CoA oxidase: GIY23_22400.
  3-Oxo-OPC8-CoA <=> OPC6-CoA. OPC6-CoA + Acetyl-CoA <=> CoA + 3-Oxo-OPC8-CoA (R07891, EC 2.3.1.16). Catalysed by acetyl-CoA acyltransferase: GIY23_08185.
  OPC6-CoA <=> trans-2-Enoyl-OPC6-CoA. OPC6-CoA + FAD <=> trans-2-Enoyl-OPC6-CoA + FADH2 (R07892, EC 1.3.3.6). Catalysed by acyl-CoA oxidase: GIY23_22400.
  3-Oxo-OPC6-CoA <=> OPC4-CoA. OPC4-CoA + Acetyl-CoA <=> CoA + 3-Oxo-OPC6-CoA (R07895, EC 2.3.1.16). Catalysed by acetyl-CoA acyltransferase: GIY23_08185.
  OPC4-CoA <=> trans-2-Enoyl-OPC4-CoA. OPC4-CoA + FAD <=> trans-2-Enoyl-OPC4-CoA + FADH2 (R07896, EC 1.3.3.6). Catalysed by acyl-CoA oxidase: GIY23_22400.
  3-Oxo-OPC4-CoA <=> (+)-7-Isojasmonic acid CoA. (+)-7-Isojasmonic acid CoA + Acetyl-CoA <=> CoA + 3-Oxo-OPC4-CoA (R07899, EC 2.3.1.16). Catalysed by acetyl-CoA acyltransferase: GIY23_08185.
  Pyruvate <=> Oxaloacetate. ATP + Pyruvate + HCO3- <=> ADP + Orthophosphate + Oxaloacetate (R00344, EC 6.4.1.1). Catalysed by pyruvate carboxylase: GIY23_17490.
  (2S)-Ethylmalonyl-CoA <=> (2R)-Ethylmalonyl-CoA (R09979, EC 5.1.99.1). Catalysed by methylmalonyl-CoA/ethylmalonyl-CoA epimerase: mce.
  2-Oxoglutarate <=> L-Glutamate. L-Glutamate + NADP+ + H2O <=> 2-Oxoglutarate + Ammonia + NADPH + H+ (R00248, EC 1.4.1.13, 1.4.1.3, 1.4.1.4). Catalysed by glutamate dehydrogenase (NAD(P)+): GIY23_10195, GIY23_10225; glutamate dehydrogenase (NADP+): GIY23_16970; glutamate synthase (NADPH) large chain: gltB (GIY23_16020), gltB (GIY23_20540); glutamate synthase (NADPH) small chain: gltD (GIY23_16015), gltD (GIY23_20535).
  D-Erythrose 4-phosphate + Glycerone phosphate <=> Sedoheptulose 1,7-bisphosphate. Sedoheptulose 1,7-bisphosphate <=> Glycerone phosphate + D-Erythrose 4-phosphate (R01829, EC 4.1.2.13). Catalysed by fructose-bisphosphate aldolase, class II: fbaA.
  5'-Methylthioadenosine <=> S-Methyl-5-thio-D-ribose 1-phosphate. 5'-Methylthioadenosine + Orthophosphate <=> Adenine + S-Methyl-5-thio-D-ribose 1-phosphate (R01402, EC 2.4.2.28). Catalysed by purine-nucleoside/S-methyl-5'-thioadenosine phosphorylase / adenosine deaminase: pgeF.
  Dolichyl phosphate D-mannose + [Protein]-L-serine <=> (Man)1 (Ser/Thr)1. Dolichyl phosphate D-mannose + [Protein]-L-serine <=> Dolichyl phosphate + G13027 (R07620, EC 2.4.1.109). Catalysed by dolichyl-phosphate-mannose-protein mannosyltransferase: GIY23_03075.
  5-Oxopentanoate <=> Glutarate. 5-Oxopentanoate + NAD+ + H2O <=> Glutarate + NADH + H+ (R02401, EC 1.2.1.20). Catalysed by succinate-semialdehyde dehydrogenase / glutarate-semialdehyde dehydrogenase: GIY23_06005, GIY23_10605.
  (S)-2-Hydroxyglutarate <=> 2-Oxoglutarate. (S)-2-Hydroxyglutarate + Quinone <=> 2-Oxoglutarate + Hydroquinone (R12217, EC 1.1.5.13). Catalysed by (S)-2-hydroxyglutarate dehydrogenase: lhgO (GIY23_19915).
  Glutaryl-CoA <=> Crotonoyl-CoA. Glutaryl-CoA + Electron-transferring flavoprotein <=> Crotonoyl-CoA + Reduced electron-transferring flavoprotein + CO2 (R02488, EC 1.3.8.6). Catalysed by glutaryl-CoA dehydrogenase: GIY23_08450.
  L-2-Aminoadipate <=> 2-Oxoadipate. L-2-Aminoadipate + 2-Oxoglutarate <=> 2-Oxoadipate + L-Glutamate (R01939, EC 2.6.1.39). Catalysed by 2-aminoadipate transaminase: GIY23_22500.
  D-Glycerate <=> 2-Phospho-D-glycerate. D-Glycerate + ATP <=> 2-Phospho-D-glycerate + ADP (R08572, EC 2.7.1.165). Catalysed by glycerate 2-kinase: GIY23_00340, GIY23_11895, GIY23_15365, GIY23_19910.
  Malonyl-[acp] methyl ester <=> 3-Ketoglutaryl-[acp] methyl ester. Malonyl-[acp] methyl ester + Malonyl-[acyl-carrier protein] <=> 3-Ketoglutaryl-[acp] methyl ester + CO2 + Acyl-carrier protein (R10115, EC 2.3.1.179). Catalysed by 3-oxoacyl-[acyl-carrier-protein] synthase II: GIY23_07125, GIY23_12005.
  3-Ketoglutaryl-[acp] methyl ester <=> 3-Hydroxyglutaryl-[acp] methyl ester. 3-Ketoglutaryl-[acp] methyl ester + NADPH + H+ <=> 3-Hydroxyglutaryl-[acp] methyl ester + NADP+ (R10116, EC 1.1.1.100). Catalysed by 3-oxoacyl-[acyl-carrier protein] reductase: GIY23_07385, GIY23_08495, GIY23_13145, GIY23_15470, GIY23_15915, GIY23_22195.
  Glutaryl-[acp] methyl ester <=> 3-Ketopimeloyl-[acp] methyl ester. Glutaryl-[acp] methyl ester + Malonyl-[acyl-carrier protein] <=> 3-Ketopimeloyl-[acp] methyl ester + CO2 + Acyl-carrier protein (R10119, EC 2.3.1.179). Catalysed by 3-oxoacyl-[acyl-carrier-protein] synthase II: GIY23_07125, GIY23_12005.
  3-Ketopimeloyl-[acp] methyl ester <=> 3-Hydroxypimeloyl-[acp] methyl ester. 3-Ketopimeloyl-[acp] methyl ester + NADPH + H+ <=> 3-Hydroxypimeloyl-[acp] methyl ester + NADP+ (R10120, EC 1.1.1.100). Catalysed by 3-oxoacyl-[acyl-carrier protein] reductase: GIY23_07385, GIY23_08495, GIY23_13145, GIY23_15470, GIY23_15915, GIY23_22195.
  2-Methoxy-6-all-trans-polyprenyl-1,4-benzoquinol <=> 5-Methoxy-2-methyl-3-(all-trans-polyprenyl)benzene-1,4-diol. S-Adenosyl-L-methionine + 2-Methoxy-6-all-trans-polyprenyl-1,4-benzoquinol <=> S-Adenosyl-L-homocysteine + 5-Methoxy-2-methyl-3-(all-trans-polyprenyl)benzene-1,4-diol (R09737, EC 2.1.1.201). Catalysed by demethylmenaquinone methyltransferase / 2-methoxy-6-polyprenyl-1,4-benzoquinol methylase: GIY23_20805.
  UDP-glucose <=> UDP-glucuronate. UDP-glucose + H2O + 2 NAD+ <=> UDP-glucuronate + 2 NADH + 2 H+ (R00286, EC 1.1.1.22). Catalysed by UDPglucose 6-dehydrogenase: GIY23_00315.
  beta-D-Glucuronoside <=> D-Glucuronate. H2O + beta-D-Glucuronoside <=> D-Glucuronate + Alcohol (R01478, EC 3.2.1.31). Catalysed by beta-glucuronidase: uidA (GIY23_13865).
  Xylitol <=> D-Xylulose. Xylitol + NAD+ <=> D-Xylulose + NADH + H+ (R01896, EC 1.1.1.14). Catalysed by L-iditol 2-dehydrogenase: GIY23_15165, GIY23_15695.
  D-Xylulose <=> D-Xylulose 5-phosphate. ATP + D-Xylulose <=> ADP + D-Xylulose 5-phosphate (R01639, EC 2.7.1.17). Catalysed by xylulokinase: GIY23_03985, xylB (GIY23_15710).
  p-Tolualdehyde <=> Toluate. p-Tolualdehyde + NADP+ + H2O <=> Toluate + NADPH + H+ (R05289, EC 1.2.1.28). Catalysed by benzaldehyde dehydrogenase (NAD): GIY23_09425.
  2-Methylbenzaldehyde <=> o-Toluate. 2-Methylbenzaldehyde + NADP+ + H2O <=> o-Toluate + NADPH + H+ (R05663, EC 1.2.1.28). Catalysed by benzaldehyde dehydrogenase (NAD): GIY23_09425.
  3-Methylbenzaldehyde <=> m-Methylbenzoate. 3-Methylbenzaldehyde + NADP+ + H2O <=> m-Methylbenzoate + NADPH + H+ (R05664, EC 1.2.1.28). Catalysed by benzaldehyde dehydrogenase (NAD): GIY23_09425.
  (GlcA)2 (GlcNAc)1 (S)1 <=> (GlcA)1 (GlcNAc)1 (S)1. G13040 + H2O <=> G09660 + D-Glucuronate (R07818, EC 3.2.1.31). Catalysed by beta-glucuronidase: uidA.
  3,4-Dihydroxy-L-phenylalanine <=> 4,5-seco-Dopa. 3,4-Dihydroxy-L-phenylalanine + Oxygen <=> 4,5-seco-Dopa (R08836, EC 1.13.11.-). Catalysed by 4,5-DOPA dioxygenase extradiol: ygiD (GIY23_04400).
  Oxaloacetate <=> L-Aspartate. L-Aspartate + 2-Oxoglutarate <=> Oxaloacetate + L-Glutamate (R00355, EC 2.6.1.1). Catalysed by aspartate aminotransferase: GIY23_20400.
  (6Z,9Z,12Z,15Z,18Z,21Z)-Tetracosahexaenoyl-CoA => (2E,6Z,9Z,12Z,15Z,18Z,21Z)-Tetracosaheptaenoyl-CoA. (6Z,9Z,12Z,15Z,18Z,21Z)-Tetracosahexaenoyl-CoA + Oxygen <=> (2E,6Z,9Z,12Z,15Z,18Z,21Z)-Tetracosaheptaenoyl-CoA + Hydrogen peroxide (R07934, EC 1.3.3.6). Catalysed by acyl-CoA oxidase: GIY23_22400.
  (6Z,9Z,12Z,15Z,18Z)-Tetracosapentaenoyl-CoA => (2E,6Z,9Z,12Z,15Z,18Z)-Tetracosahexaenoyl-CoA. (6Z,9Z,12Z,15Z,18Z)-Tetracosapentaenoyl-CoA + Oxygen <=> (2E,6Z,9Z,12Z,15Z,18Z)-Tetracosahexaenoyl-CoA + Hydrogen peroxide (R07950, EC 1.3.3.6). Catalysed by acyl-CoA oxidase: GIY23_22400.
  N-Acetyl-L-citrulline <=> L-Citrulline. N-Acetyl-L-citrulline + H2O <=> Acetate + L-Citrulline (R09107, EC 3.5.1.16). Catalysed by acetylornithine deacetylase: GIY23_19645.
  Anthraniloyl-CoA <=> 2-Methylquinolin-4-ol. Anthraniloyl-CoA + 2 Malonyl-CoA <=> 2-Methylquinolin-4-ol + 3 CO2 + 3 CoA (R12049, EC 2.3.1.-). Catalysed by acyl carrier protein: GIY23_07130.
  Indoleglycerol phosphate <=> Indole. Indoleglycerol phosphate <=> Indole + D-Glyceraldehyde 3-phosphate (R02340, EC 4.2.1.20). Catalysed by tryptophan synthase alpha chain: GIY23_16055; tryptophan synthase beta chain: trpB.
  Acetate <=> Acetyl phosphate. ATP + Acetate <=> ADP + Acetyl phosphate (R00315, EC 2.7.2.1). Catalysed by acetate kinase: GIY23_08490.
  Acetate <=> Acetyl-CoA. ATP + Acetate + CoA <=> AMP + Diphosphate + Acetyl-CoA (R00235, EC 6.2.1.1). Catalysed by acetyl-CoA synthetase: acs (GIY23_01425), GIY23_10120.
  D-Glucose 1-phosphate <=> UDP-glucose. UTP + D-Glucose 1-phosphate <=> Diphosphate + UDP-glucose (R00289, EC 2.7.7.9). Catalysed by UTP--glucose-1-phosphate uridylyltransferase: GIY23_02980.
  5,10-Methylenetetrahydrofolate <=> 5-Methyltetrahydrofolate. 5-Methyltetrahydrofolate + NAD+ <=> 5,10-Methylenetetrahydrofolate + NADH + H+ (R07168, EC 1.5.1.54). Catalysed by methylenetetrahydrofolate reductase (NADH): GIY23_15610.
  2-Oxo-3-hydroxy-4-phosphobutanoate <=> O-Phospho-4-hydroxy-L-threonine. O-Phospho-4-hydroxy-L-threonine + 2-Oxoglutarate <=> 2-Oxo-3-hydroxy-4-phosphobutanoate + L-Glutamate (R05085, EC 2.6.1.52). Catalysed by phosphoserine aminotransferase: GIY23_02615.
  Pyridoxine phosphate <=> Pyridoxal phosphate. Pyridoxine phosphate + Oxygen <=> Hydrogen peroxide + Pyridoxal phosphate (R00278, EC 1.4.3.5). Catalysed by pyridoxamine 5'-phosphate oxidase: pdxH (GIY23_02625).
  O-Phospho-L-serine <=> N-[(2S)-2-Amino-2-carboxyethyl]-L-glutamate. O-Phospho-L-serine + L-Glutamate <=> N-[(2S)-2-Amino-2-carboxyethyl]-L-glutamate + Orthophosphate (R11705, EC 2.5.1.140). Catalysed by N-(2-amino-2-carboxyethyl)-L-glutamate synthase: sbnA (GIY23_00875), sbnA (GIY23_12340), sbnA (GIY23_12450).
  Thiamin monophosphate <=> Thiamine. Thiamin monophosphate + H2O <=> Thiamine + Orthophosphate (R02135, EC 3.1.3.100). Catalysed by ribosome biogenesis GTPase / thiamine phosphate phosphatase: rsgA (GIY23_18665).
  2-trans,6-trans-Farnesal <=> Farnesoic acid. 2-trans,6-trans-Farnesal + NAD+ + H2O <=> Farnesoic acid + NADH + H+ (R08146, EC 1.2.1.3). Catalysed by aldehyde dehydrogenase (NAD+): GIY23_13225, GIY23_19315.
  Maleamate <=> Maleic acid. Maleic acid + Ammonia <=> Maleamate + H2O (R03540, EC 3.5.1.107). Catalysed by maleamate amidohydrolase: GIY23_14765.
  Maleic acid <=> Fumarate (R01087, EC 5.2.1.1). Catalysed by maleate isomerase: GIY23_10585.
  L-Threonine <=> 2-Oxobutanoate. L-Threonine <=> 2-Oxobutanoate + Ammonia (R00996, EC 4.3.1.19). Catalysed by threonine dehydratase: GIY23_03810.
  L-Cystathionine <=> L-Cysteine. L-Cystathionine + H2O <=> L-Cysteine + Ammonia + 2-Oxobutanoate (R01001, EC 4.4.1.1). Catalysed by cystathionine gamma-lyase: GIY23_17555.
  6-Amino-6-deoxyfutalosine <=> Futalosine. 6-Amino-6-deoxyfutalosine + H2O <=> Futalosine + Ammonia (R10695, EC 3.5.4.40). Catalysed by aminodeoxyfutalosine deaminase: GIY23_11185.
  Very-long-chain acyl-CoA <=> Very-long-chain alpha-carboxyacyl-CoA. ATP + Very-long-chain acyl-CoA + HCO3- <=> ADP + Orthophosphate + Very-long-chain alpha-carboxyacyl-CoA (R13256, EC 6.4.1.-). Catalysed by acetyl-CoA/propionyl-CoA/long-chain acyl-CoA carboxylase, biotin carboxylase, biotin carboxyl carrier protein: GIY23_19075; propionyl-CoA/long-chain acyl-CoA carboxylase carboxyl transferase subunit: GIY23_19055.
  (2R)-3-Sulfolactate <=> 3-Sulfopyruvate. (2R)-3-Sulfolactate + NAD+ <=> 3-Sulfopyruvate + NADH + H+ (R07136, EC 1.1.1.37). Catalysed by malate dehydrogenase: GIY23_10815.
  Sedoheptulose 7-phosphate <=> D-glycero-beta-D-manno-Heptose 7-phosphate (R05645, EC 5.3.1.28). Catalysed by D-sedoheptulose 7-phosphate isomerase: GIY23_09475, GIY23_09485.
  Propanoyl-CoA <=> Propenoyl-CoA. Propanoyl-CoA + Oxygen <=> Propenoyl-CoA + Hydrogen peroxide (R12356, EC 1.3.3.6). Catalysed by acyl-CoA oxidase: GIY23_22400.
  3-Oxopropanoate <=> Acetyl-CoA. 3-Oxopropanoate + CoA + NAD+ <=> Acetyl-CoA + CO2 + NADH + H+ (R00705, EC 1.2.1.18, 1.2.1.27). Catalysed by malonate-semialdehyde dehydrogenase (acetylating) / methylmalonate-semialdehyde dehydrogenase: mmsA (GIY23_06665).
  3-Oxopropanoate <=> Acetyl-CoA. 3-Oxopropanoate + CoA + NADP+ <=> Acetyl-CoA + CO2 + NADPH + H+ (R00706, EC 1.2.1.18). Catalysed by malonate-semialdehyde dehydrogenase (acetylating) / methylmalonate-semialdehyde dehydrogenase: mmsA.
  N-Acylsphingosine <=> Sphingosine. N-Acylsphingosine + H2O <=> Fatty acid + Sphingosine (R01494, EC 3.5.1.23). Catalysed by neutral ceramidase: GIY23_05905.
  Cyclohexane-1-carbonyl-CoA <=> Cyclohex-1-ene-1-carbonyl-CoA. Cyclohexane-1-carbonyl-CoA + Acceptor <=> Cyclohex-1-ene-1-carbonyl-CoA + Reduced acceptor (R05619, EC 1.3.-.-). Catalysed by cyclohexanecarboxyl-CoA dehydrogenase: GIY23_13705.
  2-Hydroxycyclohexane-1-carbonyl-CoA <=> 2-Oxocyclohexane-1-carbonyl-CoA. 2-Hydroxycyclohexane-1-carbonyl-CoA + NAD+ <=> 2-Oxocyclohexane-1-carbonyl-CoA + NADH + H+ (R05582, EC 1.1.1.-). Catalysed by 2-hydroxycyclohexanecarboxyl-CoA dehydrogenase: GIY23_13700.
  (GalNAc)2 (GlcA)1 (S)1 <=> DWA-2. G13043 + H2O <=> DWA-2 + N-Acetylgalactosamine (R07824, EC 3.2.1.35). Catalysed by hyaluronoglucosaminidase: GIY23_02240.
  D-Galacturonate <=> D-Tagaturonate (R01983, EC 5.3.1.12). Catalysed by glucuronate isomerase: uxaC.
  Acetoacetate <=> (R)-3-Hydroxybutanoate. (R)-3-Hydroxybutanoate + NAD+ <=> Acetoacetate + NADH + H+ (R01361, EC 1.1.1.30). Catalysed by 3-hydroxybutyrate dehydrogenase: GIY23_14250, GIY23_19740.
  dTDP-3-methyl-4-oxo-2,6-dideoxy-D-glucose <=> dTDP-3-methyl-4-oxo-2,6-dideoxy-L-allose (R08934, EC 5.1.3.-). Catalysed by 5-epimerase: GIY23_18560.
  dTDP-4-oxo-2,6-dideoxy-D-allose <=> dTDP-4-oxo-2,6-dideoxy-L-mannose (R06433, EC 5.1.3.-). Catalysed by 5-epimerase: GIY23_18560.
  dTDP-3-N,N-dimethylamino-2,3,6-trideoxy-4-keto-D-glucose <=> dTDP-3-N,N-dimethylamino-4-oxo-2,3,6-trideoxy-L-allose (R11046, EC 5.1.3.-). Catalysed by 5-epimerase: GIY23_18560.
  GTP <=> (8S)-3',8-Cyclo-7,8-dihydroguanosine 5'-triphosphate. GTP + S-Adenosyl-L-methionine + Reduced acceptor <=> (8S)-3',8-Cyclo-7,8-dihydroguanosine 5'-triphosphate + 5'-Deoxyadenosine + L-Methionine + Acceptor (R09394, EC 4.1.99.22). Catalysed by GTP 3',8-cyclase: moaA (GIY23_02425).
  (8S)-3',8-Cyclo-7,8-dihydroguanosine 5'-triphosphate <=> Precursor Z. (8S)-3',8-Cyclo-7,8-dihydroguanosine 5'-triphosphate + H2O <=> Precursor Z + Diphosphate (R11372, EC 4.6.1.17). Catalysed by cyclic pyranopterin monophosphate synthase: moaC (GIY23_02405).
  Adenylated molybdopterin <=> Molybdoenzyme molybdenum cofactor. Adenylated molybdopterin + Molybdate <=> Molybdoenzyme molybdenum cofactor + AMP + H2O (R09735, EC 2.10.1.1). Catalysed by molybdopterin molybdotransferase: GIY23_02215, GIY23_02985.
  3-Aminopropanal <=> beta-Alanine. 3-Aminopropanal + NAD+ + H2O <=> beta-Alanine + NADH + H+ (R00904, EC 1.2.1.3). Catalysed by aldehyde dehydrogenase (NAD+): GIY23_13225, GIY23_19315.
  8-Amino-7-(carboxyamino)nonanoate <=> Dethiobiotin. 8-Amino-7-(carboxyamino)nonanoate + ATP <=> Dethiobiotin + ADP + Orthophosphate (R12934, EC 6.3.3.3). Catalysed by dethiobiotin synthetase: bioD.
  UDP-N-acetyl-2-amino-2-deoxy-D-glucuronate <=> UDP-2-acetamido-2-deoxy-alpha-D-ribo-hex-3-uluronate. UDP-N-acetyl-2-amino-2-deoxy-D-glucuronate + NAD+ <=> UDP-2-acetamido-2-deoxy-alpha-D-ribo-hex-3-uluronate + NADH + H+ (R10140, EC 1.1.1.335). Catalysed by UDP-N-acetyl-2-amino-2-deoxyglucuronate dehydrogenase: GIY23_12090.
  1D-myo-Inositol 3-phosphate <=> myo-Inositol. 1D-myo-Inositol 3-phosphate + H2O <=> myo-Inositol + Orthophosphate (R01187, EC 3.1.3.25). Catalysed by myo-inositol-1(or 4)-monophosphatase: GIY23_08080, GIY23_20815.
  N4-Acetylaminobutanal <=> 4-Acetamidobutanoate. N4-Acetylaminobutanal + NAD+ + H2O <=> 4-Acetamidobutanoate + NADH + H+ (R05050, EC 1.2.1.3). Catalysed by aldehyde dehydrogenase (NAD+): GIY23_13225, GIY23_19315.
  6-Phospho-D-gluconate <=> 2-Dehydro-3-deoxy-6-phospho-D-gluconate. 6-Phospho-D-gluconate <=> 2-Dehydro-3-deoxy-6-phospho-D-gluconate + H2O (R02036, EC 4.2.1.12). Catalysed by phosphogluconate dehydratase: GIY23_07855.
  1-Acyl-sn-glycerol 3-phosphate <=> Phosphatidate. Phosphatidate + CoA <=> 1-Acyl-sn-glycerol 3-phosphate + Acyl-CoA (R02241, EC 2.3.1.51). Catalysed by 1-acyl-sn-glycerol-3-phosphate acyltransferase: GIY23_07735, GIY23_14510, GIY23_17565.
  1,2-Diacyl-sn-glycerol <=> Triacylglycerol. Triacylglycerol + CoA <=> 1,2-Diacyl-sn-glycerol + Acyl-CoA (R02251, EC 2.3.1.20). Catalysed by wax synthase / diacylglycerol O-acyltransferase: GIY23_13740, GIY23_18680.
  2,7-Dihydroxy-5-methyl-1-naphthoate <=> 2-Hydroxy-7-methoxy-5-methyl-1-naphthoate. S-Adenosyl-L-methionine + 2,7-Dihydroxy-5-methyl-1-naphthoate <=> S-Adenosyl-L-homocysteine + 2-Hydroxy-7-methoxy-5-methyl-1-naphthoate (R10963, EC 2.1.1.303). Catalysed by 2,7-dihydroxy-5-methyl-1-naphthoate 7-O-methyltransferase: GIY23_05190.
  2,5-Dioxopentanoate <=> 2-Oxoglutarate. 2,5-Dioxopentanoate + NADP+ + H2O <=> 2-Oxoglutarate + NADPH + H+ (R00264, EC 1.2.1.26, 1.2.1.3). Catalysed by aldehyde dehydrogenase (NAD+): GIY23_13225, GIY23_19315; 2,5-dioxopentanoate dehydrogenase: GIY23_13845.
  Sedoheptulose 7-phosphate <=> D-glycero-alpha-D-manno-Heptose 7-phosphate (R09769, EC 5.3.1.28). Catalysed by D-sedoheptulose 7-phosphate isomerase: GIY23_09475, GIY23_09485.
  delta-Carotene <=> alpha-Carotene (R06962, EC 5.5.1.19). Catalysed by lycopene beta-cyclase: GIY23_09675.
  1,6-Anhydro-N-acetyl-beta-muramate <=> N-Acetylmuramic acid 6-phosphate. ATP + 1,6-Anhydro-N-acetyl-beta-muramate + H2O <=> ADP + N-Acetylmuramic acid 6-phosphate (R12755, EC 2.7.1.170). Catalysed by anhydro-N-acetylmuramic acid kinase: GIY23_17340.
  Prephenate <=> 3-(4-Hydroxyphenyl)pyruvate. Prephenate + NAD+ <=> 3-(4-Hydroxyphenyl)pyruvate + CO2 + NADH + H+ (R01728, EC 1.3.1.12). Catalysed by prephenate dehydrogenase: GIY23_01010.
  Benzaldehyde <=> Benzoate. Benzaldehyde + NAD+ + H2O <=> Benzoate + NADH + H+ (R01419, EC 1.2.1.28). Catalysed by benzaldehyde dehydrogenase (NAD): GIY23_09425.
  L-Arogenate <=> L-Phenylalanine. L-Arogenate <=> L-Phenylalanine + H2O + CO2 (R00691, EC 4.2.1.51). Catalysed by prephenate dehydratase: pheA.
  L-Glutamate 5-semialdehyde <=> L-Glutamate. L-Glutamate 5-semialdehyde + NADP+ + H2O <=> L-Glutamate + NADPH + H+ (R13148, EC 1.2.1.88). Catalysed by 1-pyrroline-5-carboxylate dehydrogenase: pruA (GIY23_08845).
  UDP-glucose <=> UDP-6-sulfoquinovose. UDP-glucose + Sulfite <=> UDP-6-sulfoquinovose + H2O (R05775, EC 3.13.1.1). Catalysed by UDP-sulfoquinovose synthase: GIY23_15850.
  O-Acetyl-L-serine + Hydrogen sulfide <=> L-Cysteine. O-Acetyl-L-serine + Hydrogen sulfide <=> L-Cysteine + Acetate (R00897, EC 2.5.1.47). Catalysed by cysteine synthase: GIY23_20860.
  Starch <=> D-Glucose 1-phosphate. Starch + Orthophosphate <=> Amylose + D-Glucose 1-phosphate (R02111, EC 2.4.1.1). Catalysed by glycogen phosphorylase: glgP (GIY23_17875).
  UDP-alpha-D-galactose <=> UDP-alpha-D-galactofuranose (R00505, EC 5.4.99.9). Catalysed by UDP-galactopyranose mutase: glf (GIY23_00675).
  Hexadecanoic acid <=> Palmitoyl-CoA. ATP + Hexadecanoic acid + CoA <=> AMP + Palmitoyl-CoA + Diphosphate (R01280, EC 6.2.1.3). Catalysed by long-chain-fatty-acid---CoA ligase: GIY23_05125, GIY23_05295, GIY23_07695, GIY23_13280, GIY23_15920, GIY23_20980.
  Ubiquinone + NADH + H+ => Ubiquinol + NAD+. Ubiquinone + NADH + H+ + 4 H+ <=> Ubiquinol + NAD+ + 4 H+ (R11945, EC 7.1.1.2). Catalysed by NADH-quinone oxidoreductase subunit A: GIY23_12405, GIY23_20795; NADH-quinone oxidoreductase subunit B: GIY23_20790; NADH-quinone oxidoreductase subunit C: GIY23_20785; NADH-quinone oxidoreductase subunit D: GIY23_20780; NADH-quinone oxidoreductase subunit E: nuoE (GIY23_20775); NADH-quinone oxidoreductase subunit F: nuoF (GIY23_20770); NADH-quinone oxidoreductase subunit G: GIY23_20765; NADH-quinone oxidoreductase subunit H: GIY23_12395, nuoH (GIY23_20760); NADH-quinone oxidoreductase subunit I: nuoI (GIY23_20755); NADH-quinone oxidoreductase subunit J: GIY23_12390, GIY23_20750; NADH-quinone oxidoreductase subunit K: nuoK (GIY23_20745); NADH-quinone oxidoreductase subunit L: GIY23_12380, nuoL (GIY23_20740); NADH-quinone oxidoreductase subunit M: GIY23_12375, GIY23_20735; NADH-quinone oxidoreductase subunit N: nuoN (GIY23_12370), nuoN (GIY23_20730); NAD(P)H-quinone oxidoreductase subunit 4L: nuoK (GIY23_12385).
  D-Ribose 5-phosphate <=> 5-Phospho-alpha-D-ribose 1-diphosphate. ATP + D-Ribose 5-phosphate <=> AMP + 5-Phospho-alpha-D-ribose 1-diphosphate (R01049, EC 2.7.6.1). Catalysed by ribose-phosphate pyrophosphokinase: GIY23_03165.
  D-Ribose 5-phosphate + D-Glyceraldehyde 3-phosphate + L-Glutamine <=> Pyridoxal phosphate. D-Ribose 5-phosphate + D-Glyceraldehyde 3-phosphate + L-Glutamine <=> Pyridoxal phosphate + L-Glutamate + 3 H2O + Orthophosphate (R10089, EC 4.3.3.6). Catalysed by pyridoxal 5'-phosphate synthase pdxS subunit: pdxS (GIY23_08925); pyridoxal 5'-phosphate synthase pdxT subunit: pdxT (GIY23_08950).
  2-Oxoadipate <=> Glutaryl-CoA. 2-Oxoadipate + CoA + NAD+ <=> Glutaryl-CoA + CO2 + NADH + H+ (R01933, EC 1.2.1.-). Catalysed by dihydrolipoyl dehydrogenase: lpdA.
  Cadaverine <=> N-Hydroxycadaverine. Cadaverine + FADH2 + Oxygen <=> N-Hydroxycadaverine + FAD + H2O (R13598, EC 1.14.13.-). Catalysed by putrescine/cadaverine/1,3-diaminopropane N-hydroxylase: GIY23_11785.
  Malonyl-[acyl-carrier protein] + Hexadecanoyl-[acp] <=> 3-Oxostearoyl-[acp]. Hexadecanoyl-[acp] + Malonyl-[acyl-carrier protein] <=> 3-Oxostearoyl-[acp] + Acyl-carrier protein + CO2 (R07762, EC 2.3.1.179). Catalysed by 3-oxoacyl-[acyl-carrier-protein] synthase II: GIY23_07125, GIY23_12005.
  3-Oxostearoyl-[acp] <=> (3R)-3-Hydroxyoctadecanoyl-[acyl-carrier protein]. 3-Oxostearoyl-[acp] + NADPH + H+ <=> (3R)-3-Hydroxyoctadecanoyl-[acyl-carrier protein] + NADP+ (R07763, EC 1.1.1.100). Catalysed by 3-oxoacyl-[acyl-carrier protein] reductase: GIY23_07385, GIY23_08495, GIY23_13145, GIY23_15470, GIY23_15915, GIY23_22195.
  Retinol <=> Retinal. Retinol + NAD+ <=> Retinal + NADH + H+ (R02124, EC 1.1.1.1). Catalysed by S-(hydroxymethyl)glutathione dehydrogenase / alcohol dehydrogenase: GIY23_13235.
  Acetoacetyl-CoA <=> Acetoacetate. ATP + Acetoacetate + CoA <=> AMP + Diphosphate + Acetoacetyl-CoA (R01357, EC 6.2.1.16). Catalysed by acetoacetyl-CoA synthetase: GIY23_00935.
  Acetoacetyl-CoA <=> (S)-3-Hydroxybutanoyl-CoA. (S)-3-Hydroxybutanoyl-CoA + NADP+ <=> Acetoacetyl-CoA + NADPH + H+ (R01976, EC 1.1.1.157). Catalysed by 3-hydroxybutyryl-CoA dehydrogenase: GIY23_08435.
  (S)-3-Hydroxybutanoyl-CoA <=> (R)-3-Hydroxybutanoyl-CoA (R03276, EC 5.1.2.3). Catalysed by 3-hydroxyacyl-CoA dehydrogenase / enoyl-CoA hydratase / 3-hydroxybutyryl-CoA epimerase: GIY23_18360.
  3-Oxopropanoate <=> beta-Alanine. beta-Alanine + 2-Oxoglutarate <=> 3-Oxopropanoate + L-Glutamate (R00908, EC 2.6.1.19). Catalysed by 4-aminobutyrate aminotransferase: GIY23_10610, GIY23_13500.
  Methylmalonate <=> (R)-Methylmalonyl-CoA. Methylmalonate + CoA + ATP <=> (R)-Methylmalonyl-CoA + AMP + Diphosphate (R03383, EC 6.2.1.-). Catalysed by malonyl-CoA/methylmalonyl-CoA synthetase: GIY23_15135.
  Propanoyl-CoA <=> 2-Methylacetoacetyl-CoA. Propanoyl-CoA + Acetyl-CoA <=> CoA + 2-Methylacetoacetyl-CoA (R00927, EC 2.3.1.16). Catalysed by acetyl-CoA acyltransferase: GIY23_08185.
  Propanoyl-CoA <=> Enzyme N6-(S-propyldihydrolipoyl)lysine. Propanoyl-CoA + Enzyme N6-(dihydrolipoyl)lysine <=> CoA + Enzyme N6-(S-propyldihydrolipoyl)lysine (R10998, EC 2.3.1.168). Catalysed by 2-oxoisovalerate dehydrogenase E2 component (dihydrolipoyl transacylase): GIY23_11700, GIY23_22170.
  2-Chloro-3-oxoadipate <=> 2,5-Dichloro-4-oxohex-2-enedioate. 2,5-Dichloro-4-oxohex-2-enedioate + 2 NADH + 2 H+ <=> 2-Chloro-3-oxoadipate + Hydrochloric acid + 2 NAD+ (R06848, EC 1.3.1.32). Catalysed by maleylacetate reductase: GIY23_05050.
  2,5-Dichloro-4-oxohex-2-enedioate <=> 2,5-Dichloro-carboxymethylenebut-2-en-4-olide. 2,5-Dichloro-carboxymethylenebut-2-en-4-olide + H2O <=> 2,5-Dichloro-4-oxohex-2-enedioate (R06835, EC 3.1.1.45). Catalysed by carboxymethylenebutenolidase: GIY23_00930, GIY23_17765.
  L-Glutamate <=> L-Glutamine. L-Glutamine + H2O <=> L-Glutamate + Ammonia (R00256, EC 3.5.1.2, 6.3.5.5). Catalysed by carbamoyl-phosphate synthase large subunit: carB; carbamoyl-phosphate synthase small subunit: carA; phosphoribosylformylglycinamidine synthase subunit PurQ / glutaminase: purQ.
  L-Glutamate <=> D-Glutamate (R00260, EC 5.1.1.3). Catalysed by glutamate racemase: GIY23_05360.
  2-Oxoglutarate <=> L-Glutamate. 2 L-Glutamate + NADP+ <=> L-Glutamine + 2-Oxoglutarate + NADPH + H+ (R00114, EC 1.4.1.13). Catalysed by glutamate synthase (NADPH) large chain: gltB; glutamate synthase (NADPH) small chain: gltD.
  L-Glutamate <=> (S)-1-Pyrroline-5-carboxylate. (S)-1-Pyrroline-5-carboxylate + NAD+ + 2 H2O <=> L-Glutamate + NADH + H+ (R00707, EC 1.2.1.88). Catalysed by 1-pyrroline-5-carboxylate dehydrogenase: pruA.
  2-Oxoglutarate <=> L-Glutamate. L-Glutamate + NAD+ + H2O <=> 2-Oxoglutarate + Ammonia + NADH + H+ (R00243, EC 1.4.1.2, 1.4.1.3). Catalysed by glutamate dehydrogenase (NAD(P)+): GIY23_10195, GIY23_10225; glutamate dehydrogenase: GIY23_06110.
  Glycine + 2-Oxoglutarate <=> Glyoxylate + L-Glutamate. Glycine + H2O + Oxygen <=> Glyoxylate + Ammonia + Hydrogen peroxide (R00366, EC 1.4.3.3). Catalysed by D-amino-acid oxidase: GIY23_04150.
  Glyoxylate <=> 2-Hydroxy-3-oxopropanoate. 2 Glyoxylate <=> 2-Hydroxy-3-oxopropanoate + CO2 (R00013, EC 4.1.1.47). Catalysed by tartronate-semialdehyde synthase: gcl (GIY23_11900).
  (4R)-4-Hydroxy-2-oxoglutarate <=> L-erythro-4-Hydroxyglutamate. L-erythro-4-Hydroxyglutamate + 2-Oxoglutarate <=> (4R)-4-Hydroxy-2-oxoglutarate + L-Glutamate (R05052, EC 2.6.1.1). Catalysed by aspartate aminotransferase: GIY23_20400.
  L-erythro-4-Hydroxyglutamate <=> L-1-Pyrroline-3-hydroxy-5-carboxylate. L-1-Pyrroline-3-hydroxy-5-carboxylate + NAD+ + 2 H2O <=> L-erythro-4-Hydroxyglutamate + NADH + H+ (R04444, EC 1.2.1.88). Catalysed by 1-pyrroline-5-carboxylate dehydrogenase: pruA.
  L-erythro-4-Hydroxyglutamate <=> L-1-Pyrroline-3-hydroxy-5-carboxylate. L-1-Pyrroline-3-hydroxy-5-carboxylate + NADP+ + 2 H2O <=> L-erythro-4-Hydroxyglutamate + NADPH + H+ (R04445, EC 1.2.1.88). Catalysed by 1-pyrroline-5-carboxylate dehydrogenase: pruA.
  L-erythro-4-Hydroxyglutamate <=> L-4-Hydroxyglutamate semialdehyde. L-erythro-4-Hydroxyglutamate + NADH + H+ <=> L-4-Hydroxyglutamate semialdehyde + NAD+ + H2O (R05051, EC 1.2.1.88). Catalysed by 1-pyrroline-5-carboxylate dehydrogenase: pruA.
  Glyoxylate <=> Glycolate. Glycolate + Acceptor <=> Glyoxylate + Reduced acceptor (R00476, EC 1.1.99.14). Catalysed by glycolate dehydrogenase FAD-linked subunit: GIY23_10175, GIY23_18380; glycolate dehydrogenase FAD-binding subunit: GIY23_18375; glycolate dehydrogenase iron-sulfur subunit: GIY23_18370.
  L-Serine + Glyoxylate <=> Glycine + Hydroxypyruvate. L-Serine + Pyruvate <=> Hydroxypyruvate + L-Alanine (R00585, EC 2.6.1.51). Catalysed by alanine-glyoxylate transaminase / serine-glyoxylate transaminase / serine-pyruvate transaminase: GIY23_12060.
  Hydroxypyruvate <=> 2-Hydroxy-3-oxopropanoate (R01394, EC 5.3.1.22). Catalysed by hydroxypyruvate isomerase: GIY23_11910.
  Glycine <=> L-2-Amino-3-oxobutanoic acid. Acetyl-CoA + Glycine <=> CoA + L-2-Amino-3-oxobutanoic acid (R00371, EC 2.3.1.29). Catalysed by glycine C-acetyltransferase: GIY23_18480.
